Amino Acid Metabolism in an organism or community that the file does not name
Subsystem of BbovisT2Bo (maureencarey/paradigm), a genome-scale metabolic model of an organism or community that the file does not name. It holds 4 reactions.
The model file names no subsystems; reactions are grouped by the subsystem or pathway that their identifiers have in BiGG, VMH, KEGG or MetaCyc, so a group may be only a fragment of its pathway.

1. Citramalate synthase (CITMS)
   Acetyl-CoA + H2O + Pyruvate → Citramalate + CoA + H+  (cytosol)

2. Citramalate dehydratase (CITCIa)
   Citramalate → Citraconate + H2O  (cytosol)

3. 3-methylmalate hydratase (CITCIb), EC 4.2.1.35
   Citraconate + H2O → D-erythro-3-Methylmalate  (cytosol)

4. PUTA3, EC 1.2.1.88
   L-Glutamate 5-semialdehyde + H2O + NAD+ → L-Glutamate + 2 H+ + NADH  (cytosol)